A KEGG organism pathway
Organism: Aquimarina sp. BL5 (Prokaryotes > Bacteria > Bacteroidota > Aquimarina) (part 1 of 2)
Genes are placed on KEGG's reference pathway by orthology. The organism may not use every step.

Reaction sequence 1
1. Pyruvate <=> (S)-2-Acetolactate. (S)-2-Acetolactate + CO2 <=> 2 Pyruvate (R00226, EC 2.2.1.6). Catalysed by acetolactate synthase I/II/III large subunit: ilvB (D1818_23395); acetolactate synthase I/III small subunit: ilvN (D1818_23400).
2. (S)-2-Acetolactate <=> 3-Hydroxy-3-methyl-2-oxobutanoic acid (R05071, EC 1.1.1.86). Catalysed by ketol-acid reductoisomerase: D1818_23405.
3. 3-Hydroxy-3-methyl-2-oxobutanoic acid <=> (R)-2,3-Dihydroxy-3-methylbutanoate. (R)-2,3-Dihydroxy-3-methylbutanoate + NADP+ <=> 3-Hydroxy-3-methyl-2-oxobutanoic acid + NADPH + H+ (R04440, EC 1.1.1.86). Catalysed by ketol-acid reductoisomerase: D1818_23405.
Alternative to steps 2-3: (S)-2-Acetolactate => (R)-2,3-Dihydroxy-3-methylbutanoate. (R)-2,3-Dihydroxy-3-methylbutanoate + NADP+ <=> (S)-2-Acetolactate + NADPH + H+ (R04439, EC 1.1.1.86). Catalysed by ketol-acid reductoisomerase: D1818_23405.
4. (R)-2,3-Dihydroxy-3-methylbutanoate <=> 3-Methyl-2-oxobutanoic acid. (R)-2,3-Dihydroxy-3-methylbutanoate <=> 3-Methyl-2-oxobutanoic acid + H2O (R04441, EC 4.2.1.9). Catalysed by dihydroxy-acid dehydratase: ilvD (D1818_23390).
5. 3-Methyl-2-oxobutanoic acid <=> L-Valine. L-Valine + 2-Oxoglutarate <=> 3-Methyl-2-oxobutanoic acid + L-Glutamate (R01214, EC 2.6.1.42). Catalysed by branched-chain amino acid aminotransferase: D1818_00275, D1818_18235, D1818_21340.
6. New starting compound: 2-Oxobutanoate <=> (S)-2-Aceto-2-hydroxybutanoate. Pyruvate + 2-Oxobutanoate <=> (S)-2-Aceto-2-hydroxybutanoate + CO2 (R08648, EC 2.2.1.6). Catalysed by acetolactate synthase I/II/III large subunit: ilvB; acetolactate synthase I/III small subunit: ilvN.
7. (S)-2-Aceto-2-hydroxybutanoate <=> (R)-3-Hydroxy-3-methyl-2-oxopentanoate (R05069, EC 1.1.1.86). Catalysed by ketol-acid reductoisomerase: D1818_23405.
8. (R)-3-Hydroxy-3-methyl-2-oxopentanoate <=> (R)-2,3-Dihydroxy-3-methylpentanoate. (R)-2,3-Dihydroxy-3-methylpentanoate + NADP+ <=> (R)-3-Hydroxy-3-methyl-2-oxopentanoate + NADPH + H+ (R05068, EC 1.1.1.86). Catalysed by ketol-acid reductoisomerase: D1818_23405.
9. (R)-2,3-Dihydroxy-3-methylpentanoate <=> (S)-3-Methyl-2-oxopentanoic acid. (R)-2,3-Dihydroxy-3-methylpentanoate <=> (S)-3-Methyl-2-oxopentanoic acid + H2O (R05070, EC 4.2.1.9). Catalysed by dihydroxy-acid dehydratase: ilvD.
10. (S)-3-Methyl-2-oxopentanoic acid <=> L-Isoleucine. L-Isoleucine + 2-Oxoglutarate <=> (S)-3-Methyl-2-oxopentanoic acid + L-Glutamate (R02199, EC 2.6.1.42). Catalysed by branched-chain amino acid aminotransferase: D1818_00275, D1818_18235, D1818_21340.

Reaction sequence 2
1. 5-Phospho-alpha-D-ribose 1-diphosphate <=> 1-(5-Phospho-D-ribosyl)-ATP. 1-(5-Phospho-D-ribosyl)-ATP + Diphosphate <=> ATP + 5-Phospho-alpha-D-ribose 1-diphosphate (R01071, EC 2.4.2.17). Catalysed by ATP phosphoribosyltransferase: D1818_00560.
2. 1-(5-Phospho-D-ribosyl)-ATP <=> Phosphoribosyl-AMP. 1-(5-Phospho-D-ribosyl)-ATP + H2O <=> Phosphoribosyl-AMP + Diphosphate (R04035, EC 3.6.1.31). Catalysed by phosphoribosyl-AMP cyclohydrolase / phosphoribosyl-ATP pyrophosphohydrolase: D1818_00615.
3. Phosphoribosyl-AMP <=> 5-(5-Phospho-D-ribosylaminoformimino)-1-(5-phosphoribosyl)-imidazole-4-carboxamide. Phosphoribosyl-AMP + H2O <=> 5-(5-Phospho-D-ribosylaminoformimino)-1-(5-phosphoribosyl)-imidazole-4-carboxamide (R04037, EC 3.5.4.19). Catalysed by phosphoribosyl-AMP cyclohydrolase / phosphoribosyl-ATP pyrophosphohydrolase: D1818_00615.
4. 5-(5-Phospho-D-ribosylaminoformimino)-1-(5-phosphoribosyl)-imidazole-4-carboxamide <=> N-(5'-Phospho-D-1'-ribulosylformimino)-5-amino-1-(5''-phospho-D-ribosyl)-4-imidazolecarboxamide (R04640, EC 5.3.1.16). Catalysed by phosphoribosylformimino-5-aminoimidazole carboxamide ribotide isomerase: hisA (D1818_00600).
5. N-(5'-Phospho-D-1'-ribulosylformimino)-5-amino-1-(5''-phospho-D-ribosyl)-4-imidazolecarboxamide <=> D-erythro-1-(Imidazol-4-yl)glycerol 3-phosphate. N-(5'-Phospho-D-1'-ribulosylformimino)-5-amino-1-(5''-phospho-D-ribosyl)-4-imidazolecarboxamide + L-Glutamine <=> D-erythro-1-(Imidazol-4-yl)glycerol 3-phosphate + 1-(5'-Phosphoribosyl)-5-amino-4-imidazolecarboxamide + L-Glutamate (R04558, EC 4.3.2.10). Catalysed by imidazole glycerol-phosphate synthase subunit HisF: hisF (D1818_00610); imidazole glycerol-phosphate synthase subunit HisH: hisH (D1818_00590).
6. D-erythro-1-(Imidazol-4-yl)glycerol 3-phosphate <=> 3-(Imidazol-4-yl)-2-oxopropyl phosphate. D-erythro-1-(Imidazol-4-yl)glycerol 3-phosphate <=> 3-(Imidazol-4-yl)-2-oxopropyl phosphate + H2O (R03457, EC 4.2.1.19). Catalysed by imidazoleglycerol-phosphate dehydratase / histidinol-phosphatase: hisB (D1818_00585).
7. 3-(Imidazol-4-yl)-2-oxopropyl phosphate <=> L-Histidinol phosphate. L-Histidinol phosphate + 2-Oxoglutarate <=> 3-(Imidazol-4-yl)-2-oxopropyl phosphate + L-Glutamate (R03243, EC 2.6.1.9). Catalysed by histidinol-phosphate aminotransferase: hisC (D1818_00575), D1818_00950.
8. L-Histidinol phosphate <=> L-Histidinol. L-Histidinol phosphate + H2O <=> L-Histidinol + Orthophosphate (R03013, EC 3.1.3.15). Catalysed by imidazoleglycerol-phosphate dehydratase / histidinol-phosphatase: hisB.
9. L-Histidinol <=> L-Histidinal. L-Histidinol + NAD+ <=> L-Histidinal + NADH + H+ (R03012, EC 1.1.1.23). Catalysed by histidinol dehydrogenase: hisD (D1818_00565).
10. L-Histidinal <=> L-Histidine. L-Histidinal + H2O + NAD+ <=> L-Histidine + NADH + H+ (R01163, EC 1.1.1.23). Catalysed by histidinol dehydrogenase: hisD.

Reaction sequence 3
1. L-Glutamate <=> L-Glutamyl-tRNA(Glu). tRNA(Glu) + L-Glutamate + ATP <=> L-Glutamyl-tRNA(Glu) + Diphosphate + AMP (R05578, EC 6.1.1.17). Catalysed by glutamyl-tRNA synthetase: D1818_14570.
2. L-Glutamyl-tRNA(Glu) <=> (S)-4-Amino-5-oxopentanoate. L-Glutamyl-tRNA(Glu) + NADPH + H+ <=> (S)-4-Amino-5-oxopentanoate + tRNA(Glu) + NADP+ (R04109, EC 1.2.1.70). Catalysed by glutamyl-tRNA reductase: hemA (D1818_13850).
3. (S)-4-Amino-5-oxopentanoate <=> 5-Aminolevulinate. 5-Aminolevulinate <=> (S)-4-Amino-5-oxopentanoate (R02272, EC 5.4.3.8). Catalysed by glutamate-1-semialdehyde 2,1-aminomutase: hemL (D1818_18710).
4. 5-Aminolevulinate <=> Porphobilinogen. 2 5-Aminolevulinate <=> Porphobilinogen + 2 H2O (R00036, EC 4.2.1.24). Catalysed by porphobilinogen synthase: D1818_13740.
5. Porphobilinogen <=> Hydroxymethylbilane. 4 Porphobilinogen + H2O <=> Hydroxymethylbilane + 4 Ammonia (R00084, EC 2.5.1.61). Catalysed by hydroxymethylbilane synthase: D1818_13845.
6. Hydroxymethylbilane <=> Uroporphyrinogen III. Hydroxymethylbilane <=> Uroporphyrinogen III + H2O (R03165, EC 4.2.1.75). Catalysed by uroporphyrinogen-III synthase: D1818_13840, D1818_16245.
7. Uroporphyrinogen III <=> Coproporphyrinogen III. Uroporphyrinogen III <=> Coproporphyrinogen III + 4 CO2 (R03197, EC 4.1.1.37). Catalysed by uroporphyrinogen decarboxylase: hemE (D1818_13835).
8. Coproporphyrinogen III <=> Protoporphyrinogen IX. Coproporphyrinogen III + Oxygen <=> Protoporphyrinogen IX + 2 CO2 + 2 H2O (R03220, EC 1.3.3.3). Catalysed by coproporphyrinogen III oxidase: D1818_13820. Alternatively: Coproporphyrinogen III + 2 S-Adenosyl-L-methionine <=> Protoporphyrinogen IX + 2 CO2 + 2 L-Methionine + 2 5'-Deoxyadenosine (R06895, EC 1.3.98.3). Catalysed by oxygen-independent coproporphyrinogen III oxidase: hemN (D1818_09635).
9. Protoporphyrinogen IX => Protoporphyrin. Protoporphyrinogen IX + 3 Acceptor <=> Protoporphyrin + 3 Reduced acceptor (R12605, EC 1.3.99.-). Catalysed by protoporphyrinogen IX oxidase: D1818_13875.
10. Protoporphyrin <=> Heme. Protoporphyrin + Fe2+ <=> Heme + 2 H+ (R00310, EC 4.98.1.1). Catalysed by protoporphyrin/coproporphyrin ferrochelatase: D1818_13860.

Reaction sequence 4
1. L-Aspartate <=> 4-Phospho-L-aspartate. ATP + L-Aspartate <=> ADP + 4-Phospho-L-aspartate (R00480, EC 2.7.2.4). Catalysed by aspartate kinase: D1818_12700, D1818_23220; bifunctional aspartokinase / homoserine dehydrogenase 1: D1818_01365.
2. 4-Phospho-L-aspartate <=> L-Aspartate 4-semialdehyde. L-Aspartate 4-semialdehyde + Orthophosphate + NADP+ <=> 4-Phospho-L-aspartate + NADPH + H+ (R02291, EC 1.2.1.11). Catalysed by aspartate-semialdehyde dehydrogenase: D1818_15245.
3. L-Aspartate 4-semialdehyde <=> (2S,4S)-4-Hydroxy-2,3,4,5-tetrahydrodipicolinate. L-Aspartate 4-semialdehyde + Pyruvate <=> (2S,4S)-4-Hydroxy-2,3,4,5-tetrahydrodipicolinate + H2O (R10147, EC 4.3.3.7). Catalysed by 4-hydroxy-tetrahydrodipicolinate synthase: D1818_04470.
4. (2S,4S)-4-Hydroxy-2,3,4,5-tetrahydrodipicolinate <=> 2,3,4,5-Tetrahydrodipicolinate. 2,3,4,5-Tetrahydrodipicolinate + NAD+ + H2O <=> (2S,4S)-4-Hydroxy-2,3,4,5-tetrahydrodipicolinate + NADH + H+ (R04198, EC 1.17.1.8). Catalysed by 4-hydroxy-tetrahydrodipicolinate reductase: dapB (D1818_22725). Alternatively: 2,3,4,5-Tetrahydrodipicolinate + NADP+ + H2O <=> (2S,4S)-4-Hydroxy-2,3,4,5-tetrahydrodipicolinate + NADPH + H+ (R04199, EC 1.17.1.8). Catalysed by 4-hydroxy-tetrahydrodipicolinate reductase: dapB.
5. 2,3,4,5-Tetrahydrodipicolinate <=> LL-2,6-Diaminoheptanedioate. LL-2,6-Diaminoheptanedioate + 2-Oxoglutarate <=> 2,3,4,5-Tetrahydrodipicolinate + L-Glutamate + H2O (R07613, EC 2.6.1.83). Catalysed by LL-diaminopimelate aminotransferase: D1818_10335.
6. LL-2,6-Diaminoheptanedioate <=> meso-2,6-Diaminoheptanedioate (R02735, EC 5.1.1.7). Catalysed by diaminopimelate epimerase: D1818_04580.
7. meso-2,6-Diaminoheptanedioate <=> L-Lysine. meso-2,6-Diaminoheptanedioate <=> L-Lysine + CO2 (R00451, EC 4.1.1.20). Catalysed by diaminopimelate decarboxylase: D1818_00710, lysA (D1818_21980).

Reaction sequence 5
1. Chorismate <=> Anthranilate. Chorismate + Ammonia <=> Anthranilate + Pyruvate + H2O (R00985, EC 4.1.3.27). Catalysed by anthranilate synthase component I: D1818_21100; anthranilate synthase component II: D1818_21095. Alternatively: Chorismate + L-Glutamine <=> Anthranilate + Pyruvate + L-Glutamate (R00986, EC 4.1.3.27). Catalysed by anthranilate synthase component I: D1818_21100; anthranilate synthase component II: D1818_21095.
2. Anthranilate <=> N-(5-Phospho-D-ribosyl)anthranilate. N-(5-Phospho-D-ribosyl)anthranilate + Diphosphate <=> Anthranilate + 5-Phospho-alpha-D-ribose 1-diphosphate (R01073, EC 2.4.2.18). Catalysed by anthranilate phosphoribosyltransferase: trpD (D1818_21090).
3. N-(5-Phospho-D-ribosyl)anthranilate <=> 1-(2-Carboxyphenylamino)-1-deoxy-D-ribulose 5-phosphate (R03509, EC 5.3.1.24). Catalysed by phosphoribosylanthranilate isomerase: D1818_21075.
4. 1-(2-Carboxyphenylamino)-1-deoxy-D-ribulose 5-phosphate <=> Indoleglycerol phosphate. 1-(2-Carboxyphenylamino)-1-deoxy-D-ribulose 5-phosphate <=> Indoleglycerol phosphate + CO2 + H2O (R03508, EC 4.1.1.48). Catalysed by indole-3-glycerol phosphate synthase: trpC (D1818_21085).
5. Indoleglycerol phosphate <=> L-Tryptophan. L-Serine + Indoleglycerol phosphate <=> L-Tryptophan + D-Glyceraldehyde 3-phosphate + H2O (R02722, EC 4.2.1.20). Catalysed by tryptophan synthase alpha chain: D1818_21065; tryptophan synthase beta chain: trpB (D1818_21070).

Reaction sequence 6
1. Acetyl-CoA + Oxaloacetate <=> Citrate. Citrate + CoA <=> Acetyl-CoA + H2O + Oxaloacetate (R00351, EC 2.3.3.1). Catalysed by citrate synthase: D1818_20020.
2. Citrate <=> cis-Aconitate. Citrate <=> cis-Aconitate + H2O (R01325, EC 4.2.1.3). Catalysed by aconitate hydratase 2 / 2-methylisocitrate dehydratase: D1818_22305; aconitate hydratase A / 2-methylisocitrate dehydratase: D1818_22310.
3. cis-Aconitate <=> Isocitrate. Isocitrate <=> cis-Aconitate + H2O (R01900, EC 4.2.1.3). Catalysed by aconitate hydratase 2 / 2-methylisocitrate dehydratase: D1818_22305; aconitate hydratase A / 2-methylisocitrate dehydratase: D1818_22310.
4. Isocitrate <=> Glyoxylate. Isocitrate <=> Succinate + Glyoxylate (R00479, EC 4.1.3.1). Catalysed by isocitrate/methylisocitrate lyase: D1818_17965.
5. Acetyl-CoA + Glyoxylate <=> (S)-Malate. (S)-Malate + CoA <=> Acetyl-CoA + H2O + Glyoxylate (R00472, EC 2.3.3.9). Catalysed by malate synthase: D1818_17445.
6. (S)-Malate <=> Oxaloacetate. (S)-Malate + NAD+ <=> Oxaloacetate + NADH + H+ (R00342, EC 1.1.1.37). Catalysed by malate dehydrogenase: mdh (D1818_08855).

Reaction sequence 7
1. L-Aspartate <=> 4-Phospho-L-aspartate. Reaction R00480 (D1818_12700, D1818_23220, D1818_01365), as in step 1 of reaction sequence 4.
2. 4-Phospho-L-aspartate <=> L-Aspartate 4-semialdehyde. Reaction R02291 (D1818_15245), as in step 2 of reaction sequence 4.
3. L-Aspartate 4-semialdehyde <=> L-Homoserine. L-Homoserine + NAD+ <=> L-Aspartate 4-semialdehyde + NADH + H+ (R01773, EC 1.1.1.3). Catalysed by bifunctional aspartokinase / homoserine dehydrogenase 1: D1818_01365. Alternatively: L-Homoserine + NADP+ <=> L-Aspartate 4-semialdehyde + NADPH + H+ (R01775, EC 1.1.1.3). Catalysed by bifunctional aspartokinase / homoserine dehydrogenase 1: D1818_01365.
4. L-Homoserine <=> O-Phospho-L-homoserine. ATP + L-Homoserine <=> ADP + O-Phospho-L-homoserine (R01771, EC 2.7.1.39). Catalysed by homoserine kinase: D1818_01360.
5. O-Phospho-L-homoserine <=> L-Threonine. O-Phospho-L-homoserine + H2O <=> L-Threonine + Orthophosphate (R01466, EC 4.2.3.1). Catalysed by threonine synthase: D1818_01350.

Reaction sequence 8 (genes listed for only part of it)
1. Geranylgeranyl diphosphate <=> Prephytoene diphosphate. 2 Geranylgeranyl diphosphate <=> Diphosphate + Prephytoene diphosphate (R02065, EC 2.5.1.32). Catalysed by 15-cis-phytoene synthase: D1818_07560, D1818_22400.
2. Prephytoene diphosphate <=> 15-cis-Phytoene. Prephytoene diphosphate <=> Diphosphate + 15-cis-Phytoene (R04218, EC 2.5.1.32). Catalysed by 15-cis-phytoene synthase: D1818_07560, D1818_22400.
3. 15-cis-Phytoene <=> 15,9'-dicis-Phytofluene. Reaction R09653. No gene is listed for this step.
4. 15,9'-dicis-Phytofluene <=> 9,15,9'-tricis-zeta-Carotene. Reaction R09654. No gene is listed for this step.
5. 9,15,9'-tricis-zeta-Carotene <=> 9,9'-dicis-zeta-Carotene. Reaction R09655. No gene is listed for this step.
6. 9,9'-dicis-zeta-Carotene <=> 7,9,9'-tricis-Neurosporene. Reaction R09656. No gene is listed for this step.
7. 7,9,9'-tricis-Neurosporene <=> 7,9,7',9'-tetracis-Lycopene. Reaction R09658. No gene is listed for this step.
8. 7,9,7',9'-tetracis-Lycopene <=> Lycopene. Reaction R07512. No gene is listed for this step.
9. From the product of step 2: 15-cis-Phytoene <=> all-trans-Phytofluene. 15-cis-Phytoene + Acceptor <=> all-trans-Phytofluene + Reduced acceptor (R09692, EC 1.3.99.28, 1.3.99.29, 1.3.99.31). Catalysed by phytoene desaturase: crtI (D1818_22405).
10. all-trans-Phytofluene <=> all-trans-zeta-Carotene. all-trans-Phytofluene + Acceptor <=> all-trans-zeta-Carotene + Reduced acceptor (R04787, EC 1.3.99.28, 1.3.99.29, 1.3.99.31). Catalysed by phytoene desaturase: crtI.
11. all-trans-zeta-Carotene <=> all-trans-Neurosporene. all-trans-zeta-Carotene + Reduced acceptor + Oxygen <=> all-trans-Neurosporene + 2 H2O + Acceptor (R04798, EC 1.3.99.26, 1.3.99.28, 1.3.99.31). Catalysed by phytoene desaturase: crtI.
12. all-trans-Neurosporene <=> Lycopene. all-trans-Neurosporene + Reduced acceptor + Oxygen <=> Lycopene + Acceptor + 2 H2O (R04800, EC 1.3.99.26, 1.3.99.31). Catalysed by phytoene desaturase: crtI.

Reaction sequence 9
1. L-Valine <=> 3-Methyl-2-oxobutanoic acid. Reaction R01214 (D1818_00275, D1818_18235, D1818_21340), as in step 5 of reaction sequence 1.
2. 3-Methyl-2-oxobutanoic acid <=> 2-Dehydropantoate. 5,10-Methylenetetrahydrofolate + 3-Methyl-2-oxobutanoic acid + H2O <=> Tetrahydrofolate + 2-Dehydropantoate (R01226, EC 2.1.2.11). Catalysed by 3-methyl-2-oxobutanoate hydroxymethyltransferase: panB (D1818_23865).
3. 2-Dehydropantoate <=> (R)-Pantoate. (R)-Pantoate + NADP+ <=> 2-Dehydropantoate + NADPH + H+ (R02472, EC 1.1.1.169). Catalysed by 2-dehydropantoate 2-reductase: D1818_16195.
4. New starting compound: L-Aspartate <=> beta-Alanine. L-Aspartate <=> beta-Alanine + CO2 (R00489, EC 4.1.1.11). Catalysed by aspartate 1-decarboxylase: D1818_15735.
5. (R)-Pantoate + beta-Alanine <=> Pantothenate. ATP + (R)-Pantoate + beta-Alanine <=> AMP + Diphosphate + Pantothenate (R02473, EC 6.3.2.1). Catalysed by pantoate--beta-alanine ligase: D1818_15740.

Reaction sequence 10
1. 3-Methyl-2-oxobutanoic acid + Acetyl-CoA <=> alpha-Isopropylmalate. alpha-Isopropylmalate + CoA <=> Acetyl-CoA + 3-Methyl-2-oxobutanoic acid + H2O (R01213, EC 2.3.3.13). Catalysed by 2-isopropylmalate synthase: D1818_23840.
2. alpha-Isopropylmalate <=> (2R,3S)-3-Isopropylmalate. alpha-Isopropylmalate <=> 2-Isopropylmaleate + H2O (R03968, EC 4.2.1.33). Catalysed by 3-isopropylmalate/(R)-2-methylmalate dehydratase large subunit: leuC (D1818_17585), leuC (D1818_23835); 3-isopropylmalate/(R)-2-methylmalate dehydratase small subunit: leuD (D1818_17580), leuD (D1818_23830). Then: (2R,3S)-3-Isopropylmalate <=> 2-Isopropylmaleate + H2O (R04001, EC 4.2.1.33). Catalysed by 3-isopropylmalate/(R)-2-methylmalate dehydratase large subunit: leuC; 3-isopropylmalate/(R)-2-methylmalate dehydratase small subunit: leuD.
3. (2R,3S)-3-Isopropylmalate => 4-Methyl-2-oxopentanoate. (2R,3S)-3-Isopropylmalate + NAD+ <=> (2S)-2-Isopropyl-3-oxosuccinate + NADH + H+ (R04426, EC 1.1.1.85). Catalysed by 3-isopropylmalate dehydrogenase: leuB (D1818_17570), leuB (D1818_23825). Then: 4-Methyl-2-oxopentanoate + CO2 <=> (2S)-2-Isopropyl-3-oxosuccinate (R01652). Non-enzymatic.

Reaction sequence 11
1. D-Glucose 1-phosphate <=> dTDP-glucose. dTTP + D-Glucose 1-phosphate <=> Diphosphate + dTDP-glucose (R02328, EC 2.7.7.24). Catalysed by glucose-1-phosphate thymidylyltransferase: D1818_14050, rfbA (D1818_14435).
2. dTDP-glucose <=> dTDP-4-oxo-6-deoxy-D-glucose. dTDP-glucose <=> dTDP-4-oxo-6-deoxy-D-glucose + H2O (R06513, EC 4.2.1.46). Catalysed by dTDP-glucose 4,6-dehydratase: D1818_14295, rfbB (D1818_14445).
3. dTDP-4-oxo-6-deoxy-D-glucose <=> dTDP-4-dehydro-beta-L-rhamnose (R06514, EC 5.1.3.13). Catalysed by dTDP-4-dehydrorhamnose 3,5-epimerase: rfbC (D1818_14430).
4. dTDP-4-dehydro-beta-L-rhamnose <=> dTDP-L-rhamnose. dTDP-L-rhamnose + NADP+ <=> dTDP-4-dehydro-beta-L-rhamnose + NADPH + H+ (R02777, EC 1.1.1.133). Catalysed by dTDP-4-dehydrorhamnose reductase: rfbD (D1818_14420).

Reaction sequence 12
1. Lycopene <=> gamma-Carotene (R05341, EC 5.5.1.19). Catalysed by lycopene beta-cyclase: D1818_13175.
2. gamma-Carotene <=> beta-Carotene (R03824, EC 5.5.1.19). Catalysed by lycopene beta-cyclase: D1818_13175.
3. beta-Carotene <=> beta-Cryptoxanthin. beta-Carotene + 2 Reduced ferredoxin + H+ + Oxygen <=> beta-Cryptoxanthin + 2 Oxidized ferredoxin + H2O (R07558, EC 1.14.15.24). Catalysed by beta-carotene 3-hydroxylase: D1818_22395.
4. beta-Cryptoxanthin <=> Zeaxanthin. beta-Cryptoxanthin + 2 Reduced ferredoxin + H+ + Oxygen <=> Zeaxanthin + 2 Oxidized ferredoxin + H2O (R07559, EC 1.14.15.24). Catalysed by beta-carotene 3-hydroxylase: D1818_22395.

Reaction sequence 13
1. Dimethylallyl diphosphate + Isopentenyl diphosphate <=> Geranyl diphosphate. Dimethylallyl diphosphate + Isopentenyl diphosphate <=> Diphosphate + Geranyl diphosphate (R01658, EC 2.5.1.1). Catalysed by geranylgeranyl diphosphate synthase, type II: D1818_12155.
2. Geranyl diphosphate + Isopentenyl diphosphate <=> trans,trans-Farnesyl diphosphate. Geranyl diphosphate + Isopentenyl diphosphate <=> Diphosphate + trans,trans-Farnesyl diphosphate (R02003, EC 2.5.1.10). Catalysed by geranylgeranyl diphosphate synthase, type II: D1818_12155.
3. trans,trans-Farnesyl diphosphate + Isopentenyl diphosphate <=> Geranylgeranyl diphosphate. trans,trans-Farnesyl diphosphate + Isopentenyl diphosphate <=> Diphosphate + Geranylgeranyl diphosphate (R02061, EC 2.5.1.29). Catalysed by geranylgeranyl diphosphate synthase, type II: D1818_12155.

Reaction sequence 14 (genes listed for only part of it)
1. GTP <=> 2,5-Diamino-6-(5-phospho-D-ribosylamino)pyrimidin-4(3H)-one. GTP + 4 H2O <=> Formate + 2,5-Diamino-6-(5-phospho-D-ribosylamino)pyrimidin-4(3H)-one + 2 Orthophosphate (R00425, EC 3.5.4.25). Catalysed by GTP cyclohydrolase II: D1818_21860; 3,4-dihydroxy 2-butanone 4-phosphate synthase / GTP cyclohydrolase II: ribB (D1818_24595).
2. 2,5-Diamino-6-(5-phospho-D-ribosylamino)pyrimidin-4(3H)-one <=> 5-Amino-6-(5'-phosphoribosylamino)uracil. 2,5-Diamino-6-(5-phospho-D-ribosylamino)pyrimidin-4(3H)-one + H2O <=> 5-Amino-6-(5'-phosphoribosylamino)uracil + Ammonia (R03459, EC 3.5.4.26). Catalysed by diaminohydroxyphosphoribosylaminopyrimidine deaminase / 5-amino-6-(5-phosphoribosylamino)uracil reductase: ribD (D1818_04520).
3. 5-Amino-6-(5'-phosphoribosylamino)uracil <=> 5-Amino-6-(5'-phospho-D-ribitylamino)uracil. 5-Amino-6-(5'-phospho-D-ribitylamino)uracil + NADP+ <=> 5-Amino-6-(5'-phosphoribosylamino)uracil + NADPH + H+ (R03458, EC 1.1.1.193). Catalysed by diaminohydroxyphosphoribosylaminopyrimidine deaminase / 5-amino-6-(5-phosphoribosylamino)uracil reductase: ribD.
4. 5-Amino-6-(5'-phospho-D-ribitylamino)uracil <=> 5-Amino-6-(1-D-ribitylamino)uracil. Reaction R07280. No gene is listed for this step.
5. New starting compound: D-Ribulose 5-phosphate <=> L-3,4-Dihydroxybutan-2-one 4-phosphate. D-Ribulose 5-phosphate <=> L-3,4-Dihydroxybutan-2-one 4-phosphate + Formate (R07281, EC 4.1.99.12). Catalysed by 3,4-dihydroxy 2-butanone 4-phosphate synthase / GTP cyclohydrolase II: ribB.
6. 5-Amino-6-(1-D-ribitylamino)uracil + L-3,4-Dihydroxybutan-2-one 4-phosphate <=> 6,7-Dimethyl-8-(D-ribityl)lumazine. 5-Amino-6-(1-D-ribitylamino)uracil + L-3,4-Dihydroxybutan-2-one 4-phosphate <=> 6,7-Dimethyl-8-(D-ribityl)lumazine + 2 H2O + Orthophosphate (R04457, EC 2.5.1.78). Catalysed by 6,7-dimethyl-8-ribityllumazine synthase: D1818_22675.
7. 6,7-Dimethyl-8-(D-ribityl)lumazine <=> Riboflavin. 2 6,7-Dimethyl-8-(D-ribityl)lumazine <=> Riboflavin + 5-Amino-6-(1-D-ribitylamino)uracil (R00066, EC 2.5.1.9). Catalysed by riboflavin synthase: D1818_15390.
8. Riboflavin <=> FMN. ATP + Riboflavin <=> ADP + FMN (R00549, EC 2.7.1.26). Catalysed by riboflavin kinase / FMN adenylyltransferase: D1818_12515.
9. FMN <=> FAD. ATP + FMN <=> Diphosphate + FAD (R00161, EC 2.7.7.2). Catalysed by riboflavin kinase / FMN adenylyltransferase: D1818_12515.

Reaction sequence 15 (genes listed for only part of it)
1. Chorismate <=> Isochorismate (R01717, EC 5.4.4.2). Catalysed by isochorismate synthase: D1818_03305.
2. Isochorismate <=> 2-Succinyl-5-enolpyruvyl-6-hydroxy-3-cyclohexene-1-carboxylate. Isochorismate + 2-Oxoglutarate <=> 2-Succinyl-5-enolpyruvyl-6-hydroxy-3-cyclohexene-1-carboxylate + CO2 (R08165, EC 2.2.1.9). Catalysed by 2-succinyl-5-enolpyruvyl-6-hydroxy-3-cyclohexene-1-carboxylate synthase: D1818_03300.
3. 2-Succinyl-5-enolpyruvyl-6-hydroxy-3-cyclohexene-1-carboxylate <=> (1R,6R)-6-Hydroxy-2-succinylcyclohexa-2,4-diene-1-carboxylate. Reaction R08166. No gene is listed for this step.
4. (1R,6R)-6-Hydroxy-2-succinylcyclohexa-2,4-diene-1-carboxylate <=> 2-Succinylbenzoate. 2-Succinylbenzoate + H2O <=> (1R,6R)-6-Hydroxy-2-succinylcyclohexa-2,4-diene-1-carboxylate (R04031, EC 4.2.1.113). Catalysed by o-succinylbenzoate synthase: D1818_01700.
5. 2-Succinylbenzoate <=> 2-Succinylbenzoyl-CoA. ATP + 2-Succinylbenzoate + CoA <=> AMP + Diphosphate + 2-Succinylbenzoyl-CoA (R04030, EC 6.2.1.26). Catalysed by o-succinylbenzoate---CoA ligase: D1818_01710.
6. 2-Succinylbenzoyl-CoA <=> 1,4-Dihydroxy-2-naphthoyl-CoA. 2-Succinylbenzoyl-CoA <=> 1,4-Dihydroxy-2-naphthoyl-CoA + H2O (R07263, EC 4.1.3.36). Catalysed by naphthoate synthase: D1818_03280.
7. 1,4-Dihydroxy-2-naphthoyl-CoA <=> 1,4-Dihydroxy-2-naphthoate. 1,4-Dihydroxy-2-naphthoyl-CoA + H2O <=> 1,4-Dihydroxy-2-naphthoate + CoA (R07262, EC 3.1.2.28). Catalysed by 1,4-dihydroxy-2-naphthoyl-CoA hydrolase: D1818_03310.
8. 1,4-Dihydroxy-2-naphthoate + all-trans-Polyprenyl diphosphate <=> Demethylmenaquinol. all-trans-Polyprenyl diphosphate + 1,4-Dihydroxy-2-naphthoate <=> Demethylmenaquinol + Diphosphate + CO2 (R10757, EC 2.5.1.74). Catalysed by 1,4-dihydroxy-2-naphthoate polyprenyltransferase: menA (D1818_01690).
9. Demethylmenaquinol <=> Menaquinol. Demethylmenaquinol + S-Adenosyl-L-methionine <=> Menaquinol + S-Adenosyl-L-homocysteine (R09736, EC 2.1.1.163). Catalysed by demethylmenaquinone methyltransferase / 2-methoxy-6-polyprenyl-1,4-benzoquinol methylase: ubiE (D1818_09410).

Reaction sequence 16 (genes listed for only part of it)
1. L-Glutamyl-tRNA(Glu) <=> (S)-4-Amino-5-oxopentanoate. Reaction R04109 (hemA), as in step 2 of reaction sequence 3.
2. (S)-4-Amino-5-oxopentanoate <=> 5-Aminolevulinate. Reaction R02272 (hemL), as in step 3 of reaction sequence 3.
3. 5-Aminolevulinate <=> Porphobilinogen. Reaction R00036 (D1818_13740), as in step 4 of reaction sequence 3.
4. Porphobilinogen <=> Hydroxymethylbilane. Reaction R00084 (D1818_13845), as in step 5 of reaction sequence 3.
5. Hydroxymethylbilane <=> Uroporphyrinogen III. Reaction R03165 (D1818_13840, D1818_16245), as in step 6 of reaction sequence 3.
6. Uroporphyrinogen III <=> Precorrin 2. 2 S-Adenosyl-L-methionine + Uroporphyrinogen III <=> 2 S-Adenosyl-L-homocysteine + Precorrin 2 (R03194, EC 2.1.1.107). Catalysed by uroporphyrin-III C-methyltransferase: cobA (D1818_10420).
7. Precorrin 2 <=> Sirohydrochlorin. Precorrin 2 + NAD+ <=> Sirohydrochlorin + NADH + H+ (R03947, EC 1.3.1.76). Catalysed by precorrin-2 dehydrogenase: D1818_10415.
8. Sirohydrochlorin <=> Siroheme. Reaction R02864. No gene is listed for this step.

Reaction sequence 17 (genes listed for only part of it)
1. Phosphoenolpyruvate + D-Erythrose 4-phosphate <=> 2-Dehydro-3-deoxy-D-arabino-heptonate 7-phosphate. Reaction R01826. No gene is listed for this step.
2. 2-Dehydro-3-deoxy-D-arabino-heptonate 7-phosphate <=> 3-Dehydroquinate. 2-Dehydro-3-deoxy-D-arabino-heptonate 7-phosphate <=> 3-Dehydroquinate + Orthophosphate (R03083, EC 4.2.3.4). Catalysed by 3-dehydroquinate synthase: aroB (D1818_03210).
3. 3-Dehydroquinate <=> 3-Dehydroshikimate. 3-Dehydroquinate <=> 3-Dehydroshikimate + H2O (R03084, EC 4.2.1.10). Catalysed by 3-dehydroquinate dehydratase II: aroQ (D1818_01415).
4. 3-Dehydroshikimate <=> Shikimate. Reaction R02413. No gene is listed for this step.
5. Shikimate <=> Shikimate 3-phosphate. ATP + Shikimate <=> ADP + Shikimate 3-phosphate (R02412, EC 2.7.1.71). Catalysed by shikimate kinase: D1818_22490.
6. Shikimate 3-phosphate <=> 5-O-(1-Carboxyvinyl)-3-phosphoshikimate. Phosphoenolpyruvate + Shikimate 3-phosphate <=> Orthophosphate + 5-O-(1-Carboxyvinyl)-3-phosphoshikimate (R03460, EC 2.5.1.19). Catalysed by 3-phosphoshikimate 1-carboxyvinyltransferase: D1818_10290.
7. 5-O-(1-Carboxyvinyl)-3-phosphoshikimate <=> Chorismate. 5-O-(1-Carboxyvinyl)-3-phosphoshikimate <=> Chorismate + Orthophosphate (R01714, EC 4.2.3.5). Catalysed by chorismate synthase: D1818_00955.

Reaction sequence 18 (genes listed for only part of it)
1. Acetyl-CoA <=> Acetoacetyl-CoA. 2 Acetyl-CoA <=> CoA + Acetoacetyl-CoA (R00238, EC 2.3.1.16, 2.3.1.9). Catalysed by acetyl-CoA C-acetyltransferase: D1818_01635; acetyl-CoA acyltransferase: D1818_06640.
2. Acetoacetyl-CoA + Acetyl-CoA <=> (S)-3-Hydroxy-3-methylglutaryl-CoA. Reaction R01978. No gene is listed for this step.
3. (S)-3-Hydroxy-3-methylglutaryl-CoA <=> (R)-Mevalonate. Reaction R02082. No gene is listed for this step.
4. (R)-Mevalonate <=> (R)-5-Phosphomevalonate. ATP + (R)-Mevalonate <=> ADP + (R)-5-Phosphomevalonate (R02245, EC 2.7.1.36). Catalysed by mevalonate kinase: D1818_16900.
5. (R)-5-Phosphomevalonate <=> (R)-5-Diphosphomevalonate. Reaction R03245. No gene is listed for this step.
6. (R)-5-Diphosphomevalonate <=> Isopentenyl diphosphate. ATP + (R)-5-Diphosphomevalonate <=> ADP + Orthophosphate + Isopentenyl diphosphate + CO2 (R01121, EC 4.1.1.33). Catalysed by diphosphomevalonate decarboxylase: D1818_16895.
7. Isopentenyl diphosphate <=> Dimethylallyl diphosphate (R01123, EC 5.3.3.2). Catalysed by isopentenyl-diphosphate Delta-isomerase: D1818_08380.

Reaction sequence 19 (genes listed for only part of it)
1. Ammonia <=> L-Glutamine. ATP + L-Glutamate + Ammonia <=> ADP + Orthophosphate + L-Glutamine (R00253, EC 6.3.1.2). Catalysed by glutamine synthetase: D1818_20530, D1818_20535.
2. L-Glutamine <=> Carbamoyl phosphate. 2 ATP + L-Glutamine + HCO3- + H2O <=> 2 ADP + Orthophosphate + L-Glutamate + Carbamoyl phosphate (R00575, EC 6.3.5.5). Catalysed by carbamoyl-phosphate synthase large subunit: D1818_06480; carbamoyl-phosphate synthase small subunit: D1818_20010.
3. Carbamoyl phosphate <=> L-Citrulline. Reaction R01398. No gene is listed for this step.
4. L-Citrulline <=> N-(L-Arginino)succinate. ATP + L-Citrulline + L-Aspartate <=> AMP + Diphosphate + N-(L-Arginino)succinate (R01954, EC 6.3.4.5). Catalysed by argininosuccinate synthase: D1818_06305.
5. N-(L-Arginino)succinate <=> L-Arginine. N-(L-Arginino)succinate <=> Fumarate + L-Arginine (R01086, EC 4.3.2.1). Catalysed by argininosuccinate lyase: argH (D1818_06260).
6. L-Arginine <=> CO2 + Ammonia. Reaction R13308. No gene is listed for this step.

Reaction sequence 20
1. Chorismate <=> Prephenate (R01715, EC 5.4.99.5). Catalysed by chorismate mutase: D1818_10325.
2. Prephenate <=> Phenylpyruvate. Prephenate <=> Phenylpyruvate + H2O + CO2 (R01373, EC 4.2.1.51). Catalysed by prephenate dehydratase: D1818_10340.
3. Phenylpyruvate <=> L-Phenylalanine. L-Phenylalanine + 2-Oxoglutarate <=> Phenylpyruvate + L-Glutamate (R00694, EC 2.6.1.1, 2.6.1.9). Catalysed by aspartate aminotransferase: D1818_09385, D1818_20710; histidinol-phosphate aminotransferase: hisC, D1818_00950.

Reaction sequence 21 (genes listed for only part of it)
1. D-Glucose 1-phosphate <=> ADP-glucose. ATP + D-Glucose 1-phosphate <=> Diphosphate + ADP-glucose (R00948, EC 2.7.7.27). Catalysed by glucose-1-phosphate adenylyltransferase: D1818_01955.
2. ADP-glucose <=> Amylose. ADP-glucose + Amylose <=> ADP + Amylose (R02421, EC 2.4.1.21). Catalysed by starch synthase: D1818_01950, D1818_15745.
3. Amylose <=> Starch (R02110, EC 2.4.1.18). Catalysed by 1,4-alpha-glucan branching enzyme: glgB (D1818_01960).
4. Starch <=> Maltodextrin. Reaction R11261. No gene is listed for this step.
5. Maltodextrin <=> 1-alpha-D-[(1->4)-alpha-D-Glucosyl](n-1)-alpha-D-glucopyranoside. Reaction R01824. No gene is listed for this step.
6. 1-alpha-D-[(1->4)-alpha-D-Glucosyl](n-1)-alpha-D-glucopyranoside <=> alpha,alpha-Trehalose. Reaction R11256. No gene is listed for this step.

Reaction sequence 22 (genes listed for only part of it)
1. Lycopene <=> delta-Carotene. Reaction R06963. No gene is listed for this step.
2. delta-Carotene <=> alpha-Carotene (R06962, EC 5.5.1.19). Catalysed by lycopene beta-cyclase: D1818_13175.
3. alpha-Carotene <=> Zeinoxanthin. alpha-Carotene + 2 Reduced ferredoxin + H+ + Oxygen <=> Zeinoxanthin + 2 Oxidized ferredoxin + H2O (R07530, EC 1.14.15.24). Catalysed by beta-carotene 3-hydroxylase: D1818_22395.
4. Zeinoxanthin <=> Lutein. Reaction R07531. No gene is listed for this step.

Further reactions
OPC8-CoA <=> trans-2-Enoyl-OPC8-CoA. OPC8-CoA + FAD <=> trans-2-Enoyl-OPC8-CoA + FADH2 (R07888, EC 1.3.3.6). Catalysed by acyl-CoA oxidase: D1818_02190.
3-Oxo-OPC8-CoA <=> OPC6-CoA. OPC6-CoA + Acetyl-CoA <=> CoA + 3-Oxo-OPC8-CoA (R07891, EC 2.3.1.16). Catalysed by acetyl-CoA acyltransferase: D1818_06640.
OPC6-CoA <=> trans-2-Enoyl-OPC6-CoA. OPC6-CoA + FAD <=> trans-2-Enoyl-OPC6-CoA + FADH2 (R07892, EC 1.3.3.6). Catalysed by acyl-CoA oxidase: D1818_02190.
3-Oxo-OPC6-CoA <=> OPC4-CoA. OPC4-CoA + Acetyl-CoA <=> CoA + 3-Oxo-OPC6-CoA (R07895, EC 2.3.1.16). Catalysed by acetyl-CoA acyltransferase: D1818_06640.
OPC4-CoA <=> trans-2-Enoyl-OPC4-CoA. OPC4-CoA + FAD <=> trans-2-Enoyl-OPC4-CoA + FADH2 (R07896, EC 1.3.3.6). Catalysed by acyl-CoA oxidase: D1818_02190.
3-Oxo-OPC4-CoA <=> (+)-7-Isojasmonic acid CoA. (+)-7-Isojasmonic acid CoA + Acetyl-CoA <=> CoA + 3-Oxo-OPC4-CoA (R07899, EC 2.3.1.16). Catalysed by acetyl-CoA acyltransferase: D1818_06640.
(S)-3-Hydroxy-3-methylglutaryl-CoA <=> (R)-Mevalonate. (R)-Mevalonate + CoA + 2 NAD+ <=> (S)-3-Hydroxy-3-methylglutaryl-CoA + 2 NADH + 2 H+ (R02081, EC 1.1.1.88). Catalysed by hydroxymethylglutaryl-CoA reductase: D1818_12105.
Glyoxylate + L-Glutamate <=> 2-Oxoglutarate + Glycine. Glycine + 2-Oxoglutarate <=> Glyoxylate + L-Glutamate (R00372, EC 2.6.1.44). Catalysed by alanine-glyoxylate transaminase / serine-glyoxylate transaminase / serine-pyruvate transaminase: D1818_22565.
Glycine <=> L-Serine. 5,10-Methylenetetrahydrofolate + Glycine + H2O <=> Tetrahydrofolate + L-Serine (R00945, EC 2.1.2.1). Catalysed by glycine hydroxymethyltransferase: D1818_04265.
L-Serine + Glyoxylate <=> Hydroxypyruvate + Glycine (R00588, EC 2.6.1.45). Catalysed by alanine-glyoxylate transaminase / serine-glyoxylate transaminase / serine-pyruvate transaminase: D1818_22565.
Glycine <=> Ammonia. Glycine + Tetrahydrofolate + NAD+ <=> 5,10-Methylenetetrahydrofolate + Ammonia + CO2 + NADH + H+ (R01221, EC 1.4.1.27). Catalysed by glycine cleavage system P protein (glycine dehydrogenase): gcvP (D1818_19305); dihydrolipoyl dehydrogenase: lpdA (D1818_01435), lpdA (D1818_04205); glycine cleavage system T protein (aminomethyltransferase): gcvT (D1818_01020); glycine cleavage system H protein: gcvH (D1818_11465).
2-Methoxy-6-all-trans-polyprenyl-1,4-benzoquinol <=> 5-Methoxy-2-methyl-3-(all-trans-polyprenyl)benzene-1,4-diol. S-Adenosyl-L-methionine + 2-Methoxy-6-all-trans-polyprenyl-1,4-benzoquinol <=> S-Adenosyl-L-homocysteine + 5-Methoxy-2-methyl-3-(all-trans-polyprenyl)benzene-1,4-diol (R09737, EC 2.1.1.201). Catalysed by demethylmenaquinone methyltransferase / 2-methoxy-6-polyprenyl-1,4-benzoquinol methylase: ubiE.
D-Fructose 6-phosphate <=> D-Mannose 6-phosphate. D-Mannose 6-phosphate <=> D-Fructose 6-phosphate (R00772, EC 5.3.1.8). Catalysed by mannose-6-phosphate isomerase: D1818_08365, D1818_17730.
D-Mannose 6-phosphate <=> D-Mannose 1-phosphate (R01818, EC 5.4.2.8). Catalysed by phosphomannomutase: glmM (D1818_23915).
D-Mannose 1-phosphate <=> GDP-mannose. GTP + D-Mannose 1-phosphate <=> Diphosphate + GDP-mannose (R00885, EC 2.7.7.13). Catalysed by mannose-1-phosphate guanylyltransferase: D1818_19065.
D-Glyceraldehyde 3-phosphate + Pyruvate <=> 1-Deoxy-D-xylulose 5-phosphate. Pyruvate + D-Glyceraldehyde 3-phosphate <=> 1-Deoxy-D-xylulose 5-phosphate + CO2 (R05636, EC 2.2.1.7). Catalysed by 1-deoxy-D-xylulose-5-phosphate synthase: D1818_12240.
Anthraniloyl-CoA <=> 2-Methylquinolin-4-ol. Anthraniloyl-CoA + 2 Malonyl-CoA <=> 2-Methylquinolin-4-ol + 3 CO2 + 3 CoA (R12049, EC 2.3.1.-). Catalysed by acyl carrier protein: D1818_00715, D1818_02035, D1818_02855, D1818_14915, D1818_24755, D1818_24815.
Indoleglycerol phosphate <=> Indole. Indoleglycerol phosphate <=> Indole + D-Glyceraldehyde 3-phosphate (R02340, EC 4.2.1.20). Catalysed by tryptophan synthase alpha chain: D1818_21065; tryptophan synthase beta chain: trpB.
L-Methionine <=> S-Adenosyl-L-methionine. Orthophosphate + Diphosphate + S-Adenosyl-L-methionine <=> ATP + L-Methionine + H2O (R00177, EC 2.5.1.6). Catalysed by S-adenosylmethionine synthetase: D1818_10485.
L-Tryptophan <=> Tryptamine. L-Tryptophan <=> Tryptamine + CO2 (R00685, EC 4.1.1.105, 4.1.1.28). Catalysed by aromatic-L-amino-acid/L-tryptophan decarboxylase: D1818_11220.

This pathway is Biosynthesis of secondary metabolites - Aquimarina sp. BL5.
KEGG pathway aqb01110
Class: Pathway map
